One subsystem of SRR9206489.asm1 (Gibbons-Lab/2021_microbiome_course_data), a genome-scale metabolic model of an organism or community that the file does not name: 223 reactions and 82 genes (part 1 of 2).
The model file names no subsystems; reactions are grouped by the subsystem or pathway that their identifiers have in BiGG, VMH, KEGG or MetaCyc, so a group may be only a fragment of its pathway.

1. 1,2 diacylglycerol transport via flipping (periplasm to cytoplasm, n-C12:0)
   1,2-Diacyl-sn-glycerol (didodecanoyl, n-C12:0) [periplasm] → 1,2-Diacyl-sn-glycerol (didodecanoyl, n-C12:0) [cytosol]
   MetaNetX MNXR94675

2. 1,2 diacylglycerol transport via flipping (periplasm to cytoplasm, n-C14:0)
   1,2-Diacyl-sn-glycerol (ditetradecanoyl, n-C14:0) [periplasm] → 1,2-Diacyl-sn-glycerol (ditetradecanoyl, n-C14:0) [cytosol]
   MetaNetX MNXR94676

3. 1,2 diacylglycerol transport via flipping (periplasm to cytoplasm, n-C14:1)
   1,2-Diacyl-sn-glycerol (ditetradec-7-enoyl, n-C14:1) [periplasm] → 1,2-Diacyl-sn-glycerol (ditetradec-7-enoyl, n-C14:1) [cytosol]
   MetaNetX MNXR94677

4. 1,2 diacylglycerol transport via flipping (periplasm to cytoplasm, n-C16:0)
   1,2-Diacyl-sn-glycerol (dihexadecanoyl, n-C16:0) [periplasm] → 1,2-Diacyl-sn-glycerol (dihexadecanoyl, n-C16:0) [cytosol]
   MetaNetX MNXR94678

5. 1,2 diacylglycerol transport via flipping (periplasm to cytoplasm, n-C16:1)
   1,2-Diacyl-sn-glycerol (dihexadec-9-enoyl, n-C16:1) [periplasm] → 1,2-Diacyl-sn-glycerol (dihexadec-9-enoyl, n-C16:1) [cytosol]
   MetaNetX MNXR94679

6. 1,2 diacylglycerol transport via flipping (periplasm to cytoplasm, n-C18:0)
   1,2-Diacyl-sn-glycerol (dioctadecanoyl, n-C18:0) [periplasm] → 1,2-Diacyl-sn-glycerol (dioctadecanoyl, n-C18:0) [cytosol]
   MetaNetX MNXR94680

7. 1,2 diacylglycerol transport via flipping (periplasm to cytoplasm, n-C18:1)
   1,2-Diacyl-sn-glycerol (dioctadec-11-enoyl, n-C18:1) [periplasm] → 1,2-Diacyl-sn-glycerol (dioctadec-11-enoyl, n-C18:1) [cytosol]
   MetaNetX MNXR94681

8. (R)-Propane-1,2-diol facilitated transport (periplasm)
   (R)-Propane-1,2-diol [periplasm] ⇌ (R)-Propane-1,2-diol [cytosol]
   Genes: k141_72_165
   MetaNetX MNXR94683

9. (S)-Propane-1,2-diol facilitated transport (periplasm)
   (S)-Propane-1,2-diol [periplasm] ⇌ (S)-Propane-1,2-diol [cytosol]
   Genes: k141_72_165
   MetaNetX MNXR94684

10. 1,4-alpha-D-glucan transport via ABC system (periplasm)
   1,4-alpha-D-glucan [periplasm] + ATP [cytosol] + H2O [cytosol] → 1,4-alpha-D-glucan [cytosol] + ADP [cytosol] + H+ [cytosol] + Phosphate [cytosol]
   Genes: k141_57_30 or k141_99_15
   MetaNetX MNXR94693

11. 2 5 diketo D gluconate transport via proton symport  reversible  periplasm
   2,5-diketo-D-gluconate [periplasm] + H+ [periplasm] → 2,5-diketo-D-gluconate [cytosol] + H+ [cytosol]

12. 2-Acyl-sn-glycero-3-phosphoethanolamine (n-C12:0) transporter via facilitated diffusion (periplasm)
   2-Acyl-sn-glycero-3-phosphoethanolamine (n-C12:0) [periplasm] → 2-Acyl-sn-glycero-3-phosphoethanolamine (n-C12:0) [cytosol]
   MetaNetX MNXR94750

13. 2-Acyl-sn-glycero-3-phosphoethanolamine (n-C14:0) transporter via facilitated diffusion (periplasm)
   2-Acyl-sn-glycero-3-phosphoethanolamine (n-C14:0) [periplasm] → 2-Acyl-sn-glycero-3-phosphoethanolamine (n-C14:0) [cytosol]
   MetaNetX MNXR94751

14. 2-Acyl-sn-glycero-3-phosphoethanolamine (n-C14:1) transporter via facilitated diffusion (periplasm)
   2-Acyl-sn-glycero-3-phosphoethanolamine (n-C14:1) [periplasm] → 2-Acyl-sn-glycero-3-phosphoethanolamine (n-C14:1) [cytosol]
   MetaNetX MNXR94752

15. 2-Acyl-sn-glycero-3-phosphoethanolamine (n-C16:0) transporter via facilitated diffusion (periplasm)
   2-Acyl-sn-glycero-3-phosphoethanolamine (n-C16:0) [periplasm] → 2-Acyl-sn-glycero-3-phosphoethanolamine (n-C16:0) [cytosol]
   MetaNetX MNXR94753

16. 2-Acyl-sn-glycero-3-phosphoethanolamine (n-C16:1) transporter via facilitated diffusion (periplasm)
   2-Acyl-sn-glycero-3-phosphoethanolamine (n-C16:1) [periplasm] → 2-Acyl-sn-glycero-3-phosphoethanolamine (n-C16:1) [cytosol]
   MetaNetX MNXR94754

17. 2-Acyl-sn-glycero-3-phosphoethanolamine (n-C18:0) transporter via facilitated diffusion (periplasm)
   2-Acyl-sn-glycero-3-phosphoethanolamine (n-C18:0) [periplasm] → 2-Acyl-sn-glycero-3-phosphoethanolamine (n-C18:0) [cytosol]
   MetaNetX MNXR94755

18. 2-Acyl-sn-glycero-3-phosphoethanolamine (n-C18:1) transporter via facilitated diffusion (periplasm)
   2-Acyl-sn-glycero-3-phosphoethanolamine (n-C18:1) [periplasm] → 2-Acyl-sn-glycero-3-phosphoethanolamine (n-C18:1) [cytosol]
   MetaNetX MNXR94756

19. 2-Acyl-sn-glycero-3-phosphoglycerol (n-C12:0) transporter via facilitated diffusion (periplasm)
   2-Acyl-sn-glycero-3-phosphoglycerol (n-C12:0) [periplasm] → 2-Acyl-sn-glycero-3-phosphoglycerol (n-C12:0) [cytosol]
   MetaNetX MNXR94764

20. 2-Acyl-sn-glycero-3-phosphoglycerol (n-C14:1) transporter via facilitated diffusion (periplasm)
   2-Acyl-sn-glycero-3-phosphoglycerol (n-C14:1) [periplasm] → 2-Acyl-sn-glycero-3-phosphoglycerol (n-C14:1) [cytosol]
   MetaNetX MNXR94766

21. 2-Acyl-sn-glycero-3-phosphoglycerol (n-C16:1) transporter via facilitated diffusion (periplasm)
   2-Acyl-sn-glycero-3-phosphoglycerol (n-C16:1) [periplasm] → 2-Acyl-sn-glycero-3-phosphoglycerol (n-C16:1) [cytosol]
   MetaNetX MNXR94768

22. 2-Acyl-sn-glycero-3-phosphoglycerol (n-C18:1) transporter via facilitated diffusion (periplasm)
   2-Acyl-sn-glycero-3-phosphoglycerol (n-C18:1) [periplasm] → 2-Acyl-sn-glycero-3-phosphoglycerol (n-C18:1) [cytosol]
   MetaNetX MNXR94770

23. 2 ketogluconate transporter
   2-Dehydro-D-gluconate [periplasm] + H+ [periplasm] → 2-Dehydro-D-gluconate [cytosol] + H+ [cytosol]
   MetaNetX MNXR94790

24. 4 Oxopentanoate transport via Na symport
   4 Oxopentanoate [periplasm] + Sodium [periplasm] → 4 Oxopentanoate [cytosol] + Sodium [cytosol]

25. N-Acetyl-D-glucosamine transport via PEP:Pyr PTS  (periplasm)
   N-Acetyl-D-glucosamine [periplasm] + Phosphoenolpyruvate [cytosol] → N-Acetyl-D-glucosamine 6-phosphate [cytosol] + Pyruvate [cytosol]
   Genes: k141_82_42
   MetaNetX MNXR95253

26. Adenine transport via proton symport (reversible) (periplasm)
   Adenine [periplasm] + H+ [periplasm] → Adenine [cytosol] + H+ [cytosol]
   Genes: k141_7_26
   Rhea 28719, 28720; MetaNetX MNXR95446

27. Adenosine transport in via proton symport (periplasm)
   Adenosine [periplasm] + H+ [periplasm] → Adenosine [cytosol] + H+ [cytosol]
   Genes: k141_86_130
   Rhea 29987, 29988; MetaNetX MNXR95461

28. D-alanyl-D-alanine (DalaDala) transport via ABC system (periplasm)
   D-Alanyl-D-alanine [periplasm] + ATP [cytosol] + H2O [cytosol] → ADP [cytosol] + D-Alanyl-D-alanine [cytosol] + H+ [cytosol] + Phosphate [cytosol]
   Genes: k141_54_138
   MetaNetX MNXR95677

29. L-alanine transport via ABC system (periplasm)
   L-Alanine [periplasm] + ATP [cytosol] + H2O [cytosol] → ADP [cytosol] + L-Alanine [cytosol] + H+ [cytosol] + Phosphate [cytosol]
   Genes: k141_47_6 or k141_74_33 or (k141_47_6 and k141_50_27)
   MetaNetX MNXR95703

30. L-alanine transport in via proton symport (periplasm)
   L-Alanine [periplasm] + H+ [periplasm] → L-Alanine [cytosol] + H+ [cytosol]
   Genes: k141_86_76
   Rhea 29443, 29444; MetaNetX MNXR95704

31. L-alanine transport in via sodium symport (periplasm)
   L-Alanine [periplasm] + Sodium [periplasm] → L-Alanine [cytosol] + Sodium [cytosol]
   Genes: k141_7_29
   Rhea 29283, 29284; MetaNetX MNXR95692

32. D-allose transport via ABC system (periplasm)
   D-Allose [periplasm] + ATP [cytosol] + H2O [cytosol] → ADP [cytosol] + D-Allose [cytosol] + H+ [cytosol] + Phosphate [cytosol]
   Genes: k141_50_27
   MetaNetX MNXR95775

33. Ampicilin transport  periplasm
   Ampicillin [periplasm] → Ampicillin [cytosol]

34. L-arginine transport via ABC system (periplasm), EC 3.6.3.21
   L-Arginine [periplasm] + ATP [cytosol] + H2O [cytosol] → ADP [cytosol] + L-Arginine [cytosol] + H+ [cytosol] + Phosphate [cytosol]
   Genes: k141_22_14 or k141_57_43 or k141_95_8
   Rhea 29879, 29880; MetaNetX MNXR95952

35. Arsenite transporter via sodium antiport (periplasm)
   Arsenite [cytosol] + Sodium [periplasm] → Arsenite [periplasm] + Sodium [cytosol]
   Genes: k141_54_427
   MetaNetX MNXR96071

36. L-aspartate transport via ABC system (periplasm), EC 3.6.3.21
   L-Aspartate [periplasm] + ATP [cytosol] + H2O [cytosol] → ADP [cytosol] + L-Aspartate [cytosol] + H+ [cytosol] + Phosphate [cytosol]
   Genes: k141_47_8 or k141_57_135 or k141_95_8
   Rhea 29039, 29040; MetaNetX MNXR96103

37. L-aspartate uptake via facillitated diffusion
   L-Aspartate [periplasm] ⇌ L-Aspartate [cytosol]
   Genes: k141_93_67

38. Succinate:aspartate antiporter (periplasm)
   L-Aspartate [periplasm] + Succinate [cytosol] ⇌ L-Aspartate [cytosol] + Succinate [periplasm]
   Genes: k141_76_7
   Rhea 29343, 29344; MetaNetX MNXR104611

39. Succinate transport via diffusion in (periplasm)
   Succinate [periplasm] ⇌ Succinate [cytosol]
   Genes: k141_93_67

40. Succinate:fumarate antiporter (periplasm)
   Fumarate [periplasm] + Succinate [cytosol] ⇌ Fumarate [cytosol] + Succinate [periplasm]
   Genes: k141_76_7
   Rhea 29323, 29324; MetaNetX MNXR104633

41. Fumarate transport via diffusion in (periplasm)
   Fumarate [periplasm] ⇌ Fumarate [cytosol]
   Genes: k141_93_67

42. Succintate transport via proton symport (3 H) (periplasm)
   3 H+ [periplasm] + Succinate [periplasm] → 3 H+ [cytosol] + Succinate [cytosol]
   Genes: k141_76_7
   MetaNetX MNXR104621

43. Succinate:malate antiporter (periplasm)
   L-Malate [periplasm] + Succinate [cytosol] ⇌ L-Malate [cytosol] + Succinate [periplasm]
   Genes: k141_76_7
   Rhea 29327, 29328; MetaNetX MNXR97456

44. Succinate:D-tartrate antiporter (periplasm)
   Succinate [cytosol] + D-tartrate [periplasm] ⇌ Succinate [periplasm] + D-tartrate [cytosol]
   Genes: k141_76_7
   Rhea 34763, 34764; MetaNetX MNXR104642

45. D Tartrate facilitated transport periplasm
   D-tartrate [periplasm] ⇌ D-tartrate [cytosol]
   Genes: k141_50_3
   Rhea 35199, 35200; MetaNetX MNXR104722

46. L-asparate transport via proton symport (3 H) (periplasm)
   L-Aspartate [periplasm] + 3 H+ [periplasm] → L-Aspartate [cytosol] + 3 H+ [cytosol]
   Genes: k141_76_7
   MetaNetX MNXR96105

47. L-aspartate transport in via proton symport (periplasm)
   L-Aspartate [periplasm] + H+ [periplasm] → L-Aspartate [cytosol] + H+ [cytosol]
   Genes: k141_74_50
   MetaNetX MNXR96106

48. Bicarbonate transport via ABC system (periplasm)
   ATP [cytosol] + H2O [cytosol] + Bicarbonate [periplasm] → ADP [cytosol] + H+ [cytosol] + Bicarbonate [cytosol] + Phosphate [cytosol]
   Genes: k141_100_32 and k141_54_138
   MetaNetX MNXR96227

49. Calcium transport via ABC system (periplasm), EC 3.6.3.8
   ATP [cytosol] + Calcium [periplasm] + H2O [cytosol] → ADP [cytosol] + Calcium [cytosol] + H+ [cytosol] + Phosphate [cytosol]
   Genes: k141_26_26 or k141_54_52
   Rhea 18105, 18106; MetaNetX MNXR96434

50. L-Cysteinylglycine (Cys-Gly) transport via ABC system (periplasm)
   ATP [cytosol] + Cys Gly [periplasm] + H2O [cytosol] → ADP [cytosol] + Cys Gly [cytosol] + H+ [cytosol] + Phosphate [cytosol]
   Genes: k141_54_138
   MetaNetX MNXR96656

51. Choline transport via ABC system (periplasm)
   ATP [cytosol] + Choline [periplasm] + H2O [cytosol] → ADP [cytosol] + Choline [cytosol] + H+ [cytosol] + Phosphate [cytosol]
   Genes: k141_19_7 or (k141_19_6 and k141_19_7)
   Rhea 38715, 38716; MetaNetX MNXR96691

52. Chloramphenicol transport via diffusion  periplasm to cytosol
   Chloramphenicol [periplasm] → Chloramphenicol [cytosol]

53. CO2 transporter via diffusion (periplasm)
   CO2 [periplasm] ⇌ CO2 [cytosol]
   Genes: none (spontaneous)
   MetaNetX MNXR96810

54. L-carnitine transport via ABC system (periplasm)
   ATP [cytosol] + L-Carnitine [periplasm] + H2O [cytosol] → ADP [cytosol] + L-Carnitine [cytosol] + H+ [cytosol] + Phosphate [cytosol]
   Genes: k141_19_7 or (k141_19_6 and k141_19_7) or (k141_19_5 and k141_19_6 and k141_19_7)
   Rhea 38719, 38720; MetaNetX MNXR96905

55. Crotonobetaine transport via ABC system (periplasm)
   ATP [cytosol] + Crotonobetaine [periplasm] + H2O [cytosol] → ADP [cytosol] + Crotonobetaine [cytosol] + H+ [cytosol] + Phosphate [cytosol]
   Genes: (k141_19_6 and k141_19_7) or (k141_19_5 and k141_19_6 and k141_19_7)
   MetaNetX MNXR96938

56. Cronobetaine outward transport (H+ antiport)
   Crotonobetaine [periplasm] + H+ [periplasm] ⇌ Crotonobetaine [cytosol] + H+ [cytosol]
   MetaNetX MNXR96939

57. Copper transport via ABC system (periplasm), EC 3.6.3.4
   ATP [cytosol] + Copper [periplasm] + H2O [cytosol] → ADP [cytosol] + Copper [cytosol] + H+ [cytosol] + Phosphate [cytosol]
   Genes: k141_30_20 or k141_74_139
   Rhea 10376, 10377; MetaNetX MNXR96952

58. Cytidine transport in via proton symport (periplasm)
   Cytidine [periplasm] + H+ [periplasm] → Cytidine [cytosol] + H+ [cytosol]
   Genes: k141_86_130
   Rhea 29983, 29984; MetaNetX MNXR97044

59. Co transport via diffusion (periplasm to cytosol)
   Carbon monoxide [periplasm] ⇌ Carbon monoxide [cytosol]
   Genes: none (spontaneous)
   MetaNetX MNXR96863

60. Deoxyadenosine transport in via proton symport (periplasm)
   Deoxyadenosine [periplasm] + H+ [periplasm] → Deoxyadenosine [cytosol] + H+ [cytosol]
   Genes: k141_86_130
   Rhea 29979, 29980; MetaNetX MNXR97080

61. D-alanine transport via ABC peptide transporter
   D-Alanine [periplasm] + ATP [cytosol] + H2O [cytosol] → ADP [cytosol] + D-Alanine [cytosol] + H+ [cytosol] + Phosphate [cytosol]

62. Deoxycytidine transport in via proton symport (periplasm)
   Deoxycytidine [periplasm] + H+ [periplasm] → Deoxycytidine [cytosol] + H+ [cytosol]
   Genes: k141_86_130
   Rhea 29975, 29976; MetaNetX MNXR97209

63. Deoxyguanosine transport in via proton symport (periplasm)
   Deoxyguanosine [periplasm] + H+ [periplasm] → Deoxyguanosine [cytosol] + H+ [cytosol]
   Genes: k141_86_130
   MetaNetX MNXR97325

64. Deoxyinosine transport in via proton symport (periplasm)
   Deoxyinosine [periplasm] + H+ [periplasm] → Deoxyinosine [cytosol] + H+ [cytosol]
   Genes: k141_86_130
   Rhea 29971, 29972; MetaNetX MNXR97465

65. Deoxy D ribose transport via proton symport periplasm
   Deoxyribose [periplasm] + H+ [periplasm] → Deoxyribose [cytosol] + H+ [cytosol]
   Genes: k141_43_10
   MetaNetX MNXR97784

66. Deoxyuridine transport in via proton symport (periplasm)
   Deoxyuridine [periplasm] + H+ [periplasm] → Deoxyuridine [cytosol] + H+ [cytosol]
   Genes: k141_86_130
   Rhea 29967, 29968; MetaNetX MNXR97820

67. 1-deoxy-d-xyluose transport
   1-deoxy-D-xylulose [periplasm] + H+ [periplasm] → 1-deoxy-D-xylulose [cytosol] + H+ [cytosol]
   MetaNetX MNXR97834

68. D-lactate transport via proton symport (periplasm)
   H+ [periplasm] + D-Lactate [periplasm] → H+ [cytosol] + D-Lactate [cytosol]
   Genes: k141_57_57
   MetaNetX MNXR97838

69. Fatty-acid--CoA ligase (pentanoate / valerate transport via vectoral Co-A coupling)
   ATP [cytosol] + Coenzyme A [cytosol] + H+ [periplasm] + Pentanoate [periplasm] → AMP [cytosol] + H+ [cytosol] + Diphosphate [cytosol] + Pentanoyl-CoA [cytosol]
   Genes: k141_7_76 or k141_84_23
   MetaNetX MNXR99203

70. Formaldehyde transport via diffusion (periplasm)
   Formaldehyde [periplasm] ⇌ Formaldehyde [cytosol]
   Genes: none (spontaneous)
   MetaNetX MNXR99238

71. Iron (III) transport via ABC system (GTP) (periplasm)
   Iron (Fe3+) [periplasm] + GTP [cytosol] + H2O [cytosol] → Iron (Fe3+) [cytosol] + GDP [cytosol] + H+ [cytosol] + Phosphate [cytosol]
   Genes: k141_98_10
   MetaNetX MNXR99513

72. Enterochelin transport2 via ABC system periplasm
   ATP [cytosol] + Enterochelin [cytosol] + H2O [cytosol] → ADP [cytosol] + Enterochelin [periplasm] + H+ [cytosol] + Phosphate [cytosol]
   Genes: k141_121_32
   MetaNetX MNXR99542

73. Fructose transport via PEP:Pyr PTS (f6p generating) (periplasm)
   D-Fructose [periplasm] + Phosphoenolpyruvate [cytosol] → D-Fructose 6-phosphate [cytosol] + Pyruvate [cytosol]
   Genes: k141_82_42
   MetaNetX MNXR99662

74. D-fructose transport via PEP:Pyr PTS (periplasm)
   D-Fructose [periplasm] + Phosphoenolpyruvate [cytosol] → D-Fructose 1-phosphate [cytosol] + Pyruvate [cytosol]
   Genes: k141_82_42
   MetaNetX MNXR99661

75. L-fucose transport via proton symport (periplasm)
   L-Fucose [periplasm] + H+ [periplasm] → L-Fucose [cytosol] + H+ [cytosol]
   Genes: k141_67_83
   MetaNetX MNXR99703

76. Fumarate transport via proton symport (3 H) (periplasm)
   Fumarate [periplasm] + 3 H+ [periplasm] → Fumarate [cytosol] + 3 H+ [cytosol]
   Genes: k141_76_7
   MetaNetX MNXR99712

77. Sn-glycerol-3-phosphoglycerol transport via ABC system (periplasm)
   ATP [cytosol] + Glycerophosphoglycerol [periplasm] + H2O [cytosol] → ADP [cytosol] + Glycerophosphoglycerol [cytosol] + H+ [cytosol] + Phosphate [cytosol]
   MetaNetX MNXR99885

78. D-galactarte transport via proton symport, reversible (periplasm)
   D-Galactarate [periplasm] + H+ [periplasm] → D-Galactarate [cytosol] + H+ [cytosol]
   Genes: k141_72_155 or k141_72_68
   MetaNetX MNXR99962

79. D-galactose transport via ABC system (periplasm), EC 3.6.3.17
   ATP [cytosol] + D-Galactose [periplasm] + H2O [cytosol] → ADP [cytosol] + D-Galactose [cytosol] + H+ [cytosol] + Phosphate [cytosol]
   Genes: k141_50_27
   MetaNetX MNXR100023

80. D-galactose transport in via proton symport (periplasm)
   D-Galactose [periplasm] + H+ [periplasm] → D-Galactose [cytosol] + H+ [cytosol]
   Genes: k141_67_94 or k141_86_66
   Rhea 29019, 29020; MetaNetX MNXR100026

81. D-glucuronate transport via proton symport, reversible (periplasm)
   D-Glucuronate [periplasm] + H+ [periplasm] → D-Glucuronate [cytosol] + H+ [cytosol]
   Genes: k141_123_51
   Rhea 28955, 28956; MetaNetX MNXR100234

82. D-glucose transport via PEP:Pyr PTS (periplasm)
   D-Glucose [periplasm] + Phosphoenolpyruvate [cytosol] → D-Glucose 6-phosphate [cytosol] + Pyruvate [cytosol]
   Genes: k141_82_42
   MetaNetX MNXR100237

83. D-glucose transport in via proton symport (periplasm)
   D-Glucose [periplasm] + H+ [periplasm] → D-Glucose [cytosol] + H+ [cytosol]
   Genes: k141_54_436 or k141_67_94 or k141_86_66
   MetaNetX MNXR100238

84. L-glutamine transport via ABC system (periplasm), EC 3.6.3.21
   ATP [cytosol] + L-Glutamine [periplasm] + H2O [cytosol] → ADP [cytosol] + L-Glutamine [cytosol] + H+ [cytosol] + Phosphate [cytosol]
   Genes: k141_67_61
   Rhea 29895, 29896; MetaNetX MNXR100258

85. 4-aminobutyrate/glutamate antiport (periplasm)
   4-Aminobutanoate [cytosol] + L-Glutamate [periplasm] ⇌ 4-Aminobutanoate [periplasm] + L-Glutamate [cytosol]
   Genes: k141_26_58
   Rhea 28919, 28920; MetaNetX MNXR100276

86. L-glutamate transport via ABC system (periplasm), EC 3.6.3.21
   ATP [cytosol] + L-Glutamate [periplasm] + H2O [cytosol] → ADP [cytosol] + L-Glutamate [cytosol] + H+ [cytosol] + Phosphate [cytosol]
   Genes: k141_47_8 or k141_57_135 or k141_95_8
   Rhea 29035, 29036; MetaNetX MNXR100299

87. L-glutamate transport via proton symport, reversible (periplasm)
   L-Glutamate [periplasm] + H+ [periplasm] → L-Glutamate [cytosol] + H+ [cytosol]
   Genes: k141_74_50
   MetaNetX MNXR100300

88. Glyceraldehyde facilitated diffusion (periplasm)
   D-Glyceraldehyde [periplasm] ⇌ D-Glyceraldehyde [cytosol]
   Genes: k141_72_165
   MetaNetX MNXR100311

89. Glycolate transport via proton symport, reversible (periplasm)
   Glycolate [periplasm] + H+ [periplasm] → Glycolate [cytosol] + H+ [cytosol]
   Genes: k141_57_57
   Rhea 29411, 29412; MetaNetX MNXR100334

90. Glycerol transport via channel (periplasm)
   Glycerol [cytosol] ⇌ Glycerol [periplasm]
   Genes: k141_72_165 (can also be spontaneous)
   Rhea 29675, 29676; MetaNetX MNXR100343

91. Guanosine transport in via proton symport (periplasm)
   Guanosine [periplasm] + H+ [periplasm] → Guanosine [cytosol] + H+ [cytosol]
   Genes: k141_86_130
   MetaNetX MNXR100434

92. Guanine transport in via proton symport (periplasm)
   Guanine [periplasm] + H+ [periplasm] → Guanine [cytosol] + H+ [cytosol]
   Genes: k141_7_26
   MetaNetX MNXR100466

93. Guanine transport via diffusion (periplasm)
   Guanine [periplasm] ⇌ Guanine [cytosol]
   Genes: k141_7_26
   MetaNetX MNXR100465

94. H2O transport via diffusion (periplasm)
   H2O [periplasm] ⇌ H2O [cytosol]
   Genes: k141_72_165 (can also be spontaneous)
   Rhea 29667, 29668; MetaNetX MNXR98641

95. Hydrogen transport diffusion (periplasm)
   Hydrogen [periplasm] ⇌ Hydrogen [cytosol]
   Genes: (k141_72_139 and k141_72_141) (can also be spontaneous)
   MetaNetX MNXR100495

96. Mercury  Hg2  transport via diffusion  periplasm to cytoplasm
   Mercury charged 2 [periplasm] → Mercury charged 2 [cytosol]

97. L-histidine transport via ABC system (periplasm), EC 3.6.3.21
   ATP [cytosol] + H2O [cytosol] + L-Histidine [periplasm] → ADP [cytosol] + H+ [cytosol] + L-Histidine [cytosol] + Phosphate [cytosol]
   Genes: k141_74_33 or k141_95_8
   Rhea 29891, 29892; MetaNetX MNXR100644

98. L-isoleucine transport via ABC system (periplasm)
   ATP [cytosol] + H2O [cytosol] + L-Isoleucine [periplasm] → ADP [cytosol] + H+ [cytosol] + L-Isoleucine [cytosol] + Phosphate [cytosol]
   Genes: k141_47_6 or k141_95_8 or (k141_47_6 and k141_50_27) or (k141_47_6 and k141_74_33)
   Rhea 29819, 29820; MetaNetX MNXR100821

99. Indole transport via proton symport, irreversible (periplasm)
   H+ [periplasm] + Indole [periplasm] → H+ [cytosol] + Indole [cytosol]
   Genes: k141_121_80 or (k141_121_80 and k141_22_23)
   Rhea 29227, 29228; MetaNetX MNXR100835

100. Inosine transport in via proton symport (periplasm)
   H+ [periplasm] + Inosine [periplasm] → H+ [cytosol] + Inosine [cytosol]
   Genes: k141_86_130
   Rhea 29963, 29964; MetaNetX MNXR100850

101. L-alanyl-D-glutamate transport in via proton symport (periplasm)
   L-alanine-D-glutamate [periplasm] + H+ [periplasm] → L-alanine-D-glutamate [cytosol] + H+ [cytosol]
   Genes: k141_86_76
   Rhea 35123, 35124; MetaNetX MNXR101004

102. L-alanyl-L-glutamate transport in via proton symport (periplasm)
   L-alanine-L-glutamate [periplasm] + H+ [periplasm] → L-alanine-L-glutamate [cytosol] + H+ [cytosol]
   Genes: k141_86_76
   Rhea 35131, 35132; MetaNetX MNXR101006

103. Lactose transport via proton aniport (periplasm)
   H+ [periplasm] + Lactose [cytosol] → H+ [cytosol] + Lactose [periplasm]
   Genes: k141_93_28
   Rhea 28863, 28864; MetaNetX MNXR101026

104. L-leucine transport via ABC system (periplasm)
   ATP [cytosol] + H2O [cytosol] + L-Leucine [periplasm] → ADP [cytosol] + H+ [cytosol] + L-Leucine [cytosol] + Phosphate [cytosol]
   Genes: k141_47_6 or k141_74_33 or k141_95_8 or (k141_47_6 and k141_50_27) or (k141_47_6 and k141_74_33)
   Rhea 29807, 29808; MetaNetX MNXR101054

105. L-Lyxose transport via proton symport (periplasm)
   H+ [periplasm] + L-Lyxose [periplasm] → H+ [cytosol] + L-Lyxose [cytosol]
   Genes: k141_7_87
   MetaNetX MNXR101271

106. L-lactate reversible transport via proton symport (periplasm)
   H+ [periplasm] + L-Lactate [periplasm] → H+ [cytosol] + L-Lactate [cytosol]
   Genes: k141_57_57
   Rhea 29415, 29416; MetaNetX MNXR101277

107. Maltohexaose transport via ABC system (periplasm)
   ATP [cytosol] + H2O [cytosol] + Maltohexaose [periplasm] → ADP [cytosol] + H+ [cytosol] + Maltohexaose [cytosol] + Phosphate [cytosol]
   Genes: k141_57_30 or k141_99_15
   MetaNetX MNXR101353

108. Maltose transport via ABC system (periplasm), EC 3.6.3.19
   ATP [cytosol] + H2O [cytosol] + Maltose [periplasm] → ADP [cytosol] + H+ [cytosol] + Maltose [cytosol] + Phosphate [cytosol]
   Genes: k141_57_30 or k141_99_15
   Rhea 22132, 22133; MetaNetX MNXR101362

109. Maltose transport via PEP:Pyr PTS (periplasm)
   Maltose [periplasm] + Phosphoenolpyruvate [cytosol] → Maltose 6'-phosphate [cytosol] + Pyruvate [cytosol]
   Genes: k141_82_42
   MetaNetX MNXR101363

110. Malate transport via proton symport (3 H) (periplasm)
   3 H+ [periplasm] + L-Malate [periplasm] → 3 H+ [cytosol] + L-Malate [cytosol]
   Genes: k141_76_7
   MetaNetX MNXR101371

111. D-mannose transport via PEP:Pyr PTS (periplasm)
   D-Mannose [periplasm] + Phosphoenolpyruvate [cytosol] → D-Mannose 6-phosphate [cytosol] + Pyruvate [cytosol]
   Genes: k141_82_42
   MetaNetX MNXR101401

112. Methanol reversible transport via diffusion (periplasm)
   Methanol [periplasm] ⇌ Methanol [cytosol]
   Genes: none (spontaneous)
   Rhea 34871, 34872; MetaNetX MNXR101464

113. L-methionine transport via ABC system (periplasm)
   ATP [cytosol] + H2O [cytosol] + L-Methionine [periplasm] → ADP [cytosol] + H+ [cytosol] + L-Methionine [cytosol] + Phosphate [cytosol]
   Genes: k141_53_113 or k141_95_8 or (k141_10_4 and k141_53_113) or (k141_10_5 and k141_53_113)
   Rhea 29779, 29780; MetaNetX MNXR101489

114. Magnesium transport in via proton symport (periplasm)
   H+ [periplasm] + Magnesium [periplasm] → H+ [cytosol] + Magnesium [cytosol]
   Genes: k141_21_19
   MetaNetX MNXR101553

115. Passive diffusion
   M-Xylene [periplasm] ⇌ M-Xylene [cytosol]
   MetaNetX MNXR101794

116. Nitrogen exchange, diffusion (periplasm)
   Nitrogen [periplasm] ⇌ Nitrogen [cytosol]
   MetaNetX MNXR101799

117. Ammonia transport out via proton antiport
   H+ [periplasm] + Ammonium [cytosol] → H+ [cytosol] + Ammonium [periplasm]
   Genes: k141_53_122

118. Nitrate transport via ABC system (periplasm), EC 3.6.3.26
   ATP [cytosol] + H2O [cytosol] + Nitrate [periplasm] → ADP [cytosol] + H+ [cytosol] + Nitrate [cytosol] + Phosphate [cytosol]
   Genes: k141_54_138
   Rhea 13181, 13182; MetaNetX MNXR101991

119. Nitrate transport in via proton symport (periplasm)
   H+ [periplasm] + Nitrate [periplasm] → H+ [cytosol] + Nitrate [cytosol]
   Genes: k141_123_51
   MetaNetX MNXR101993

120. Ornithine transport via ABC system (periplasm), EC 3.6.3.21
   ATP [cytosol] + H2O [cytosol] + Ornithine [periplasm] → ADP [cytosol] + H+ [cytosol] + Ornithine [cytosol] + Phosphate [cytosol]
   Genes: k141_121_11
   Rhea 29883, 29884; MetaNetX MNXR102222

121. Phosphatidate transport via ABC system (n-C12:0, periplasm)
   ATP [cytosol] + H2O [cytosol] + 1,2-didodecanoyl-sn-glycerol 3-phosphate [cytosol] → ADP [cytosol] + H+ [cytosol] + 1,2-didodecanoyl-sn-glycerol 3-phosphate [periplasm] + Phosphate [cytosol]
   Genes: k141_121_32
   MetaNetX MNXR102304

Subsystem: Transport, Inner Membrane